AGORA 1.03 Campylobacter jejuni jejuni M1: genome-scale metabolic model of Campylobacter jejuni jejuni M1
AGORA reconstructs the metabolism of human gut microbes semi-automatically (Magnusdottir et al. 2017, PMID 27893703).

The model has 1063 reactions, 933 metabolites and 510 genes. Metabolites by compartment: cytosol 836, extracellular space 97.

Subsystems (reactions, genes):
- Glycerophospholipid metabolism: 168, 13
- Fatty acid synthesis: 117, 7
- Exchange/demand reaction: 113, 97
- Transport, extracellular: 105, 54
- Nucleotide interconversion: 50, 17
- Lipopolysaccharide biosynthesis: 30, 14
- Folate metabolism: 25, 16
- Arginine and proline metabolism: 22, 14
- Citric acid cycle: 22, 20
- Valine, leucine, and isoleucine metabolism: 21, 10
- Cell wall biosynthesis: 21, 16
- Ubiquinone and other terpenoid-quinone biosynthesis: 19, 1
- Peptide metabolism: 18, 4
- Glycolysis/gluconeogenesis: 15, 13
- Terpenoid backbone biosynthesis: 15, 9
- NAD metabolism: 15, 6
- Reactions with no subsystem: 13, 31
- Purine synthesis: 12, 12
- Glycine, serine, alanine, and threonine metabolism: 12, 12
- Histidine metabolism: 12, 9
- Methionine and cysteine metabolism: 11, 7
- Pyruvate metabolism: 11, 9
- Pyrimidine synthesis: 11, 11
- Phenylalanine metabolism: 11, 10
- Vitamin B12 metabolism: 10, 1
- CoA synthesis: 10, 6
- Thiamine metabolism: 10, 9
- Vitamin B2 metabolism: 10, 7
- Lysine metabolism: 10, 9
- Vitamin B6 metabolism: 9, 5
- Alanine and aspartate metabolism: 9, 10
- Tryptophan metabolism: 9, 7
- Pentose phosphate pathway: 8, 10
- Glutamate metabolism: 8, 5
- Heme synthesis: 8, 7
- Urea cycle: 6, 3
- Biotin metabolism: 6, 8
- Glyoxylate and dicarboxylate metabolism: 6, 2
- Aminosugar metabolism: 6, 7
- Unassigned: 5, 2
- Purine catabolism: 4, 3
- Glutathione metabolism: 4, 5
- Propanoate metabolism: 4, 4
- Oxidative phosphorylation: 4, 5
- Cholesterol metabolism: 4, 3
- Tyrosine metabolism: 4, 2
- Pyrimidine catabolism: 4, 1
- Pentose and glucuronate interconversions: 3, 3
- Nucleotide salvage pathway: 3, 3
- Tetrahydrobiopterin metabolism: 3, 3
- Sulfur metabolism: 3, 2
- ROS detoxification: 3, 3
- Benzoate degradation: 2, 2
- Fatty acid oxidation: 2, 3
- Fructose and mannose metabolism: 2, 2
- Nucleotide sugar metabolism: 2, 4
- Galactose metabolism: 2, 3
- tRNA Charging: 2, 2
- Nitrogen metabolism: 2, 0
- Others: 2, 2
- beta-Alanine metabolism: 1, 0
- Aminobenzoate degradation: 1, 1
- Starch and sucrose metabolism: 1, 1
- Miscellaneous: 1, 1
- Selenoamino acid metabolism: 1, 1

Biomass reaction biomass345: 0.0030965 10-Formyltetrahydrofolate + 0.0030965 2-Demethylmenaquinone 8 + 0.0030965 5-Methyltetrahydrofolate + 0.0030965 acyl carrier protein + 0.025011 Peptidoglycan polymer (n subunits) + 0.0030965 Adenosylcobalamin + 0.42793 L-alanine + 0.0030965 S-Adenosyl-L-methionine + 0.2467 L-argininium(1+) + 0.20083 L-asparagine + 0.20083 L-aspartate(1-) + 40.1102 ATP + 0.0030965 calcium(2+) + 0.0030965 Chloride + 0.010648 cardiolipin (tetraoctadecanoyl, n-C18:0) + 0.010648 cardiolipin (14-methyl-hexadecanoyl, anteiso-C17) + 0.010648 cardiolipin (15-methyl-hexadecanoyl, iso-C17) + 0.0030965 Coenzyme A + 0.0030965 Co2+ + 0.025011 core oligosaccharide lipid A + 0.084104 CTP + 0.0030965 Cu2+ + 0.076146 L-cysteine + 0.016021 dATP + 0.016021 dCTP + 0.016021 dGTP + DNA replication + 0.016021 dTTP + 0.0030965 Flavin adenine dinucleotide oxidized + 0.0030965 Fe2+ + 0.0030965 Fe3+ + 0.21909 L-glutamine + 0.21909 L-glutamate(1-) + 0.50987 Glycine + 0.0030965 Reduced glutathione + 0.13541 GTP + 35.5403 Water + 0.079264 L-histidine + 0.2418 L-isoleucine + 0.0030965 potassium + 0.37539 L-leucine + 0.28544 L-lysinium(1+) + 0.1278 L-methionine + 0.0030965 magnesium + 0.0030965 Mn2+ + 0.0030965 Menaquinone 8 + 0.0030965 Nicotinamide adenine dinucleotide + 0.0030965 Nicotinamide adenine dinucleotide phosphate + 0.010648 phosphatidylethanolamine (dioctadecanoyl, n-C18:0) + 0.010648 Phosphatidylethanolamine (14-methyl-hexadecanoyl, anteiso-C17) + 0.010648 Phosphatidylethanolamine (15-methyl-hexadecanoyl, iso-C17) + 0.010648 Phosphatidylglycerol (dioctadecanoyl, n-C18:0) + 0.010648 Phosphatidylglycerol (14-methyl-hexadecanoyl, anteiso-C17) + 0.010648 Phosphatidylglycerol (15-methyl-hexadecanoyl, iso-C17) + 0.15452 L-phenylalanine + 0.0030965 Protoheme + 0.18435 L-proline + Protein biosynthesis + 0.0030965 Putrescine + 0.0030965 Pyridoxal 5-phosphate + 0.0030965 Ubiquinone-8 + 0.0030965 Riboflavin + RNA transcription + 0.17946 L-serine + 0.0030965 Siroheme + 0.0030965 sulfate + 0.0030965 Spermidine + 0.0030965 5,6,7,8-Tetrahydrofolate + 0.0030965 Thiamine diphosphate + 0.21107 L-threonine + 0.047202 L-tryptophan + 0.12068 L-tyrosine + 0.025011 Undecaprenyl diphosphate + 0.090832 UTP + 0.35223 L-valine + 0.0030965 Zinc => 0.025011 Peptidoglycan polymer (n-1 subunits) + 40 ADP + 0.0030965 apoprotein + Produced biomass + 0.0030965 Cobinamide + 0.0030965 5,6-Dimethylbenzimidazole + 40 proton + 39.9969 hydrogenphosphate + 0.4846 Diphosphate